Lysine metabolism in Marvinbryantia formatexigens
Subsystem of Marvinbryantia_formatexigens_I_52_DSM_14469 (opencobra/cobratoolbox), a genome-scale metabolic model of Marvinbryantia formatexigens. It holds 9 reactions and 8 genes.

1. L,L-diaminopimelate aminotransferase
   LL-2,6-Diaminoheptanedioate + 2-Oxoglutarate ⇌ proton + Water + 2,3,4,5-Tetrahydrodipicolinate + L-glutamate(1-)  (cytosol)
   Genes: 478749.5.peg.2843

2. succinyldiaminopimelate transaminase, EC 2.6.1.17
   2-Oxoglutarate + N-Succinyl-LL-2,6-diaminoheptanedioate ⇌ L-glutamate(1-) + N-Succinyl-2-L-amino-6-oxoheptanedioate  (cytosol)
   Genes: 478749.5.peg.2451

3. 6-Amino-2-oxohexanoate cyclation
   6-amino-2-oxohexanoic acid ⇌ Water + 1-piperideine-2-carboxylate  (cytosol)

4. diaminopimelate epimerase, EC 5.1.1.7
   LL-2,6-Diaminoheptanedioate ⇌ meso-2,6-Diaminoheptanedioate  (cytosol)
   Genes: 478749.5.peg.2844

5. diaminopimelate decarboxylase, EC 4.1.1.20
   proton + meso-2,6-Diaminoheptanedioate → carbon dioxide + L-lysinium(1+)  (cytosol)
   Genes: 478749.5.peg.918

6. lysine decarboxylase, EC 4.1.1.18
   proton + L-lysinium(1+) → carbon dioxide + 1,5-Diaminopentane  (cytosol)
   Genes: 478749.5.peg.2965

7. dihydrodipicolinate synthase
   pyruvate + L-Aspartate 4-semialdehyde → proton + 2 Water + 2,3-Dihydrodipicolinate  (cytosol)
   Genes: 478749.5.peg.2073 or 478749.5.peg.776

8. dihydrodipicolinate reductase (NADPH), EC 1.3.1.26
   proton + Nicotinamide adenine dinucleotide phosphate - reduced + 2,3-Dihydrodipicolinate → Nicotinamide adenine dinucleotide phosphate + 2,3,4,5-Tetrahydrodipicolinate  (cytosol)
   Genes: 478749.5.peg.777

9. L-2-Amino-6-oxopimelate conversion to 2,3,4,5-Tetrahydrodipicolinate (spontaneous)
   L-2-Amino-6-oxopimelate → proton + Water + 2,3,4,5-Tetrahydrodipicolinate  (cytosol)

Genes: 478749.5.peg.2843, 478749.5.peg.918, 478749.5.peg.2844, 478749.5.peg.777, 478749.5.peg.2073, 478749.5.peg.776, 478749.5.peg.2965, 478749.5.peg.2451